A KEGG organism pathway
Organism: Bacillus thuringiensis serovar chinensis CT-43 (Prokaryotes > Bacteria > Bacilli > Bacillus)
The steps and any description are KEGG's general ones. This genome's genes are matched to them by orthology.

Genes
- rrf_1 (CT43_CN001): 16S ribosomal RNA [K01977]
- rrf_2 (CT43_CN004): 16S ribosomal RNA [K01977]
- rrf_3 (CT43_CN007): 16S ribosomal RNA [K01977]
- rrf_4 (CT43_CN010): 16S ribosomal RNA [K01977]
- rrf_5 (CT43_CN013): 16S ribosomal RNA [K01977]
- rrf_6 (CT43_CN016): 16S ribosomal RNA [K01977]
- rrf_7 (CT43_CN019): 16S ribosomal RNA [K01977]
- rrf_8 (CT43_CN022): 16S ribosomal RNA [K01977]
- rrf_9 (CT43_CN025): 16S ribosomal RNA [K01977]
- rrf_10 (CT43_CN028): 16S ribosomal RNA [K01977]
- rrf_11 (CT43_CN031): 16S ribosomal RNA [K01977]
- rrf_12 (CT43_CN034): 16S ribosomal RNA [K01977]
- rrf_13 (CT43_CN039): 16S ribosomal RNA [K01977]
- rrl_1 (CT43_CN002): 23S ribosomal RNA [K01980]
- rrl_2 (CT43_CN005): 23S ribosomal RNA [K01980]
- rrl_3 (CT43_CN008): 23S ribosomal RNA [K01980]
- rrl_4 (CT43_CN011): 23S ribosomal RNA [K01980]
- rrl_5 (CT43_CN014): 23S ribosomal RNA [K01980]
- rrl_6 (CT43_CN017): 23S ribosomal RNA [K01980]
- rrl_7 (CT43_CN020): 23S ribosomal RNA [K01980]
- rrl_8 (CT43_CN023): 23S ribosomal RNA [K01980]
- rrl_9 (CT43_CN026): 23S ribosomal RNA [K01980]
- rrl_10 (CT43_CN029): 23S ribosomal RNA [K01980]
- rrl_11 (CT43_CN032): 23S ribosomal RNA [K01980]
- rrl_12 (CT43_CN035): 23S ribosomal RNA [K01980]
- rrl_13 (CT43_CN038): 23S ribosomal RNA [K01980]
- rrs_1 (CT43_CN003): 5S ribosomal RNA [K01985]
- rrs_2 (CT43_CN006): 5S ribosomal RNA [K01985]
- rrs_3 (CT43_CN009): 5S ribosomal RNA [K01985]
- rrs_4 (CT43_CN012): 5S ribosomal RNA [K01985]
- rrs_5 (CT43_CN015): 5S ribosomal RNA [K01985]
- rrs_6 (CT43_CN018): 5S ribosomal RNA [K01985]
- rrs_7 (CT43_CN021): 5S ribosomal RNA [K01985]
- rrs_8 (CT43_CN024): 5S ribosomal RNA [K01985]
- rrs_9 (CT43_CN027): 5S ribosomal RNA [K01985]
- rrs_10 (CT43_CN030): 5S ribosomal RNA [K01985]
- rrs_11 (CT43_CN033): 5S ribosomal RNA [K01985]
- rrs_12 (CT43_CN036): 5S ribosomal RNA [K01985]
- rrs_13 (CT43_CN037): 5S ribosomal RNA [K01985]
- rpsA (CT43_CH1425): 30S ribosomal protein S1 [K02945]
- rpsB (CT43_CH3826): 30S ribosomal protein S2 [K02967]
- rpsC (CT43_CH0114): 30S ribosomal protein S3 [K02982]
- rpsD (CT43_CH4677): 30S ribosomal protein S4 [K02986]
- rpsE (CT43_CH0125): 30S ribosomal protein S5 [K02988]
- rpsF (CT43_CH5515): 30S ribosomal protein S6 [K02990]
- rpsG (CT43_CH0103): 30S ribosomal protein S7 [K02992]
- rpsH (CT43_CH0122): 30S ribosomal protein S8 [K02994]
- rpsI (CT43_CH0142): 30S ribosomal protein S9 [K02996]
- rpsJ (CT43_CH0107): 30S ribosomal protein S10 [K02946]
- rpsK (CT43_CH0134): 30S ribosomal protein S11 [K02948]
- rpsL (CT43_CH0102): 30S ribosomal protein S12 [K02950]
- rpsM (CT43_CH0133): 30S ribosomal protein S13 [K02952]
- rpsN (CT43_CH0121): 30S ribosomal protein S14 [K02954]
- rpsO (CT43_CH3805): 30S ribosomal protein S15 [K02956]
- rpsP (CT43_CH3844): 30S ribosomal protein S16 [K02959]
- rpsQ (CT43_CH0117): 30S ribosomal protein S17 [K02961]
- rpsR (CT43_CH5513): 30S ribosomal protein S18 [K02963]
- rpsS (CT43_CH0112): SSU ribosomal protein S19P [K02965]
- rpsT (CT43_CH4339): 30S ribosomal protein S20 [K02968]
- rpsU (CT43_CH4326): SSU ribosomal protein S21P [K02970]
- rplA (CT43_CH0095): 50S ribosomal protein L1 [K02863]
- rplB (CT43_CH0111): 50S ribosomal protein L2 [K02886]
- rplC (CT43_CH0108): 50S ribosomal protein L3 [K02906]
- rplD (CT43_CH0109): 50S ribosomal protein L4 [K02926]
- rplE (CT43_CH0120): 50S ribosomal protein L5 [K02931]
- rplF (CT43_CH0123): 50S ribosomal protein L6 [K02933]
- CT43_CH0101: hypothetical protein [K07590]
- rplI (CT43_CH5510): 50S ribosomal protein L9 [K02939]
- rplJ (CT43_CH0096): 50S ribosomal protein L10 [K02864]
- rplK (CT43_CH0094): 50S ribosomal protein L11 [K02867]
- rplL (CT43_CH0097): 50S ribosomal protein L7/L12 [K02935]
- rplM (CT43_CH0141): 50S ribosomal protein L13 [K02871]
- rplN (CT43_CH0118): 50S ribosomal protein L14 [K02874]
- rplO (CT43_CH0127): 50S ribosomal protein L15 [K02876]
- rplP (CT43_CH0115): 50S ribosomal protein L16 [K02878]
- rplQ (CT43_CH0136): 50S ribosomal protein L17 [K02879]
- rplR (CT43_CH0124): 50S ribosomal protein L18 [K02881]
- rplS (CT43_CH3840): 50S ribosomal protein L19 [K02884]
- rplT (CT43_CH4592): 50S ribosomal protein L20 [K02887]
- rplU (CT43_CH4459): 50S ribosomal protein L21 [K02888]
- rplV (CT43_CH0113): 50S ribosomal protein L22 [K02890]
- rplW (CT43_CH0110): 50S ribosomal protein L23 [K02892]
- rplX (CT43_CH0119): 50S ribosomal protein L24 [K02895]
- rpmA (CT43_CH4457): 50S ribosomal protein L27 [K02899]
- rpmB (CT43_CH3858): 50S ribosomal protein L28 [K02902]
- rpmC (CT43_CH0116): 50S ribosomal protein L29P [K02904]
- rpmD (CT43_CH0126): 50S ribosomal protein L30 [K02907]
- rpmE2 (CT43_CH5371): 50S ribosomal protein L31 type [K02909]
- rpmF (CT43_CH3924): 50S ribosomal protein L32P [K02911]
- rpmG (CT43_CH0091): 50S ribosomal protein L33 [K02913]
- rpmG (CT43_CH4359): 50S ribosomal protein L33 [K02913]
- rpmH (CT43_CH5529): 50S ribosomal protein L34 [K02914]
- rpmI (CT43_CH4593): 50S ribosomal protein L35 [K02916]
- rpmJ (CT43_CH0132): 50S ribosomal protein L36 [K02919]

The pathway described above: Ribosome - Bacillus thuringiensis serovar chinensis CT-43
KEGG pathway btc03010
Class: Genetic Information Processing > Translation
